# Galactose metabolism - Burkholderia cenocepacia J2315
KEGG pathway bcj00052
Organism: Burkholderia cenocepacia J2315 (Prokaryotes > Bacteria > Betaproteobacteria > Burkholderia)
Genes are placed on KEGG's reference pathway by orthology. The organism may not use every step.
Class: Metabolism > Carbohydrate metabolism

## Galactonate degradation, De Ley-Doudoroff pathway, galactonate => glycerate-3P (module M00552, complete in this genome)
1) D-Galactonate => 2-Dehydro-3-deoxy-D-galactonate. D-Galactonate <=> 2-Dehydro-3-deoxy-D-galactonate + H2O (R03033, EC 4.2.1.6). Catalysed by galactonate dehydratase: BCAL0937.
2) 2-Dehydro-3-deoxy-D-galactonate => 2-Dehydro-3-deoxy-6-phospho-D-galactonate. ATP + 2-Dehydro-3-deoxy-D-galactonate <=> ADP + 2-Dehydro-3-deoxy-6-phospho-D-galactonate (R03387, EC 2.7.1.58). Catalysed by 2-dehydro-3-deoxygalactonokinase: BCAL3408.
3) 2-Dehydro-3-deoxy-6-phospho-D-galactonate => D-Glyceraldehyde 3-phosphate. 2-Dehydro-3-deoxy-6-phospho-D-galactonate <=> Pyruvate + D-Glyceraldehyde 3-phosphate (R01064, EC 4.1.2.21). Catalysed by 2-dehydro-3-deoxyphosphogalactonate aldolase: BCAL3407.
4) D-Glyceraldehyde 3-phosphate => 3-Phospho-D-glyceroyl phosphate. D-Glyceraldehyde 3-phosphate + Orthophosphate + NAD+ <=> 3-Phospho-D-glyceroyl phosphate + NADH + H+ (R01061, EC 1.2.1.12). Catalysed by glyceraldehyde 3-phosphate dehydrogenase (phosphorylating): gapA (BCAL3388).
5) 3-Phospho-D-glyceroyl phosphate => 3-Phospho-D-glycerate. ATP + 3-Phospho-D-glycerate <=> ADP + 3-Phospho-D-glyceroyl phosphate (R01512, EC 2.7.2.3). Catalysed by phosphoglycerate kinase: pgk (BCAL2841).

## UDP-Galf biosynthesis, UDP-Glc => UDP-Galf (module M01004, complete in this genome)
1) UDP-glucose <=> UDP-alpha-D-galactose (R00291, EC 5.1.3.2). Catalysed by UDP-glucose 4-epimerase: galE (BCAL3117).
2) UDP-alpha-D-galactose <=> UDP-alpha-D-galactofuranose (R00505, EC 5.4.99.9). Catalysed by UDP-galactopyranose mutase: BCAL3235.

## Further reactions
* D-Galactose <=> alpha-D-Galactose (R10619, EC 5.1.3.3). Catalysed by aldose 1-epimerase: BCAL3401, BCAM0765, BCAS0353.
* Galactitol => D-Tagatose. Galactitol + NAD+ <=> D-Tagatose + NADH + H+ (R02928, EC 1.1.1.16). Catalysed by galactitol 2-dehydrogenase / sorbitol dehydrogenase: BCAL2811.
* D-Tagatose 6-phosphate <=> D-Tagatose 1,6-bisphosphate. D-Tagatose 6-phosphate + ATP <=> D-Tagatose 1,6-bisphosphate + ADP (R03236, EC 2.7.1.11). Catalysed by 6-phosphofructokinase 2: BCAM0311.
* D-Tagatose 1,6-bisphosphate <=> Glycerone phosphate + D-Glyceraldehyde 3-phosphate (R01069, EC 4.1.2.40). Catalysed by D-tagatose-1,6-bisphosphate aldolase subunit GatZ/KbaZ: BCAL2809, BCAS0464.
* D-Tagatose 6-phosphate <=> D-Tagatose 1,6-bisphosphate. CTP + D-Tagatose 6-phosphate <=> CDP + D-Tagatose 1,6-bisphosphate (R03237, EC 2.7.1.11). Catalysed by 6-phosphofructokinase 2: BCAM0311.
* D-Tagatose 6-phosphate <=> D-Tagatose 1,6-bisphosphate. UTP + D-Tagatose 6-phosphate <=> UDP + D-Tagatose 1,6-bisphosphate (R03238, EC 2.7.1.11). Catalysed by 6-phosphofructokinase 2: BCAM0311.
* D-Tagatose 6-phosphate <=> D-Tagatose 1,6-bisphosphate. ITP + D-Tagatose 6-phosphate <=> IDP + D-Tagatose 1,6-bisphosphate (R03239, EC 2.7.1.11). Catalysed by 6-phosphofructokinase 2: BCAM0311.
* alpha-D-Glucose <=> alpha-D-Glucose 6-phosphate. ATP + alpha-D-Glucose <=> ADP + alpha-D-Glucose 6-phosphate (R01786, EC 2.7.1.2). Catalysed by glucokinase: glk (BCAL3044).
* Galactan => D-Galactose. Galactan + H2O <=> D-Galactose + Galactan (R01105, EC 3.2.1.23). Catalysed by beta-galactosidase: bgaB (BCAM2807), BCAS0328.
* alpha-D-Galactosyl-(1->3)-1D-myo-inositol <=> D-Galactose + myo-Inositol. alpha-D-Galactosyl-(1->3)-1D-myo-inositol + H2O <=> myo-Inositol + D-Galactose (R01194, EC 3.2.1.22). Catalysed by alpha-galactosidase: BCAS0462.
* Raffinose => Sucrose. Raffinose + H2O <=> D-Galactose + Sucrose (R01103, EC 3.2.1.22). Catalysed by alpha-galactosidase: BCAS0462.
* Sucrose => D-Glucose + D-Fructose. Sucrose + H2O <=> D-Fructose + D-Glucose (R00801, EC 3.2.1.20). Catalysed by alpha-glucosidase: BCAM1288.
* Melibiose => D-Galactose + D-Glucose. Melibiose + H2O <=> D-Galactose + D-Glucose (R01101, EC 3.2.1.22). Catalysed by alpha-galactosidase: BCAS0462.
* Stachyose => D-Galactose + Raffinose. Stachyose + H2O <=> Raffinose + D-Galactose (R03634, EC 3.2.1.22). Catalysed by alpha-galactosidase: BCAS0462.
* D-Gal alpha 1->6D-Gal alpha 1->6D-Glucose => Melibiose + D-Galactose. D-Gal alpha 1->6D-Gal alpha 1->6D-Glucose + H2O <=> D-Galactose + Melibiose (R05549, EC 3.2.1.22). Catalysed by alpha-galactosidase: BCAS0462.
* D-Glucose 1-phosphate <=> UDP-glucose. UTP + D-Glucose 1-phosphate <=> Diphosphate + UDP-glucose (R00289, EC 2.7.7.9). Catalysed by UTP--glucose-1-phosphate uridylyltransferase: galU (BCAL1447), gtaB (BCAM1010).
* D-Glucose 1-phosphate <=> alpha-D-Glucose 6-phosphate (R00959, EC 5.4.2.2). Catalysed by phosphomannomutase / phosphoglucomutase: manB (BCAL3113).
* 3-beta-D-Galactosyl-sn-glycerol <=> Glycerol + D-Galactose. 3-beta-D-Galactosyl-sn-glycerol + H2O <=> D-Galactose + Glycerol (R01104, EC 3.2.1.22). Catalysed by alpha-galactosidase: BCAS0462.
* Epimelibiose <=> D-Mannose + D-Galactose. Epimelibiose + H2O <=> D-Mannose + D-Galactose (R01329, EC 3.2.1.22). Catalysed by alpha-galactosidase: BCAS0462.
* Melibiitol <=> D-Sorbitol + D-Galactose. Melibiitol + H2O <=> D-Sorbitol + D-Galactose (R02926, EC 3.2.1.22). Catalysed by alpha-galactosidase: BCAS0462.
* D-Galactosamine 6-phosphate => D-Tagatose 6-phosphate. D-Galactosamine 6-phosphate + H2O <=> D-Tagatose 6-phosphate + Ammonia (R08365, EC 3.5.99.-). Catalysed by D-galactosamine 6-phosphate deaminase/isomerase: BCAS0465.

## Compounds on the reference map, across all species
UDP-glucose; D-Glucose; UDP-alpha-D-galactose; D-Fructose 6-phosphate; Sucrose; D-Fructose; D-Glucose 1-phosphate; Glycerone phosphate; Glycerol; D-Glyceraldehyde 3-phosphate; D-Galactose; myo-Inositol; D-Mannose; Lactose; alpha-D-Glucose; alpha-D-Galactose 1-phosphate; Raffinose; D-Glyceraldehyde; alpha-D-Glucose 6-phosphate; D-Sorbitol; D-Tagatose; D-Galactonate; alpha-D-Galactose; D-Tagatose 6-phosphate; D-Galactose 6-phosphate; N-Acetyl-D-galactosamine; 2-Dehydro-3-deoxy-D-galactonate; alpha-D-Galactosyl-(1->3)-1D-myo-inositol; 2-Dehydro-3-deoxy-6-phospho-D-galactonate; Stachyose; Galactitol; D-Galactosamine; D-Galactono-1,5-lactone; D-Galactono-1,4-lactone; UDP-alpha-D-galactofuranose; D-Tagatose 1,6-bisphosphate; Lactose 6'-phosphate; Melibiitol; Epimelibiose; 3-beta-D-Galactosyl-sn-glycerol; Melibiose; D-Gal alpha 1->6D-Gal alpha 1->6D-Glucose; Galactan; Galactitol 1-phosphate; N-Acetyl-D-galactosamine 6-phosphate; D-Galactosamine 6-phosphate

## Modules complete in this genome
* Galactonate degradation, De Ley-Doudoroff pathway, galactonate => glycerate-3P (M00552)
* UDP-Galf biosynthesis, UDP-Glc => UDP-Galf (M01004)

## Related pathways
* Glycolysis / Gluconeogenesis; Pentose phosphate pathway; Pentose and glucuronate interconversions; Fructose and mannose metabolism; Amino sugar and nucleotide sugar metabolism
